KBase model GCF_001693675.1: Tyrosine metabolism
Organism: Streptomyces clavuligerus
5 reactions and 4 genes.
The model file names no subsystems; reactions are grouped by the subsystem or pathway that their identifiers have in BiGG, VMH, KEGG or MetaCyc, so a group may be only a fragment of its pathway.

1. 5-carboxymethyl-2-hydroxymuconic-semialdehyde:NAD+ oxidoreductase, EC 1.1.1.312, 1.2.1.45, 1.2.1.60
   H2O + NAD + 5-Carboxymethyl-2-hydroxymuconic semialdehyde => NADH + 2 H+ + 5-Carboxymethyl-2-hydroxymuconate  (cytosol)
   Genes: BB341_RS04930
   KEGG R04418

2. 5-Carboxymethyl-2-hydroxymuconate delta2,delta4-2-oxo,delta3-isomerase, EC 5.3.3.10
   5-Carboxymethyl-2-hydroxymuconate <=> 5-Carboxy-2-oxohept-3-enedioate  (cytosol)
   Genes: BB341_RS06445
   KEGG R04379

3. 5-Oxopent-3-ene-1,2,5-tricarboxylate carboxy-lyase, EC 4.1.1.68
   H+ + 5-Carboxy-2-oxohept-3-enedioate => CO2 + 2-Hydroxyhepta-2,4-dienedioate  (cytosol)
   Genes: BB341_RS18355
   KEGG R04380

4. rxn02885, EC 5.3.2.M1, 5.3.3.-
   2-Hydroxyhepta-2,4-dienedioate => 2-Oxohept-3-enedioate  (cytosol)
   Genes: BB341_RS18355
   KEGG R04134

5. L-tyrosine carboxy-lyase (tyramine-forming), EC 4.1.1.25, 4.1.1.28
   H+ + L-Tyrosine => CO2 + Tyramine  (cytosol)
   Genes: BB341_RS29135
   KEGG R00736